A KEGG organism pathway
Organism: Aquiluna sp. KACHI24 (Prokaryotes > Bacteria > Actinomycetota > Aquiluna)
Projected from a reference pathway through KEGG orthologs, so not all of it need apply to this organism.
Only part of this genome's gene assignments is listed here. (part 4 of 4)

Further reactions
  2-(alpha-Hydroxypropyl)thiamine diphosphate <=> Enzyme N6-(S-propyldihydrolipoyl)lysine. 2-(alpha-Hydroxypropyl)thiamine diphosphate + Enzyme N6-(lipoyl)lysine <=> Enzyme N6-(S-propyldihydrolipoyl)lysine + Thiamin diphosphate (R10997, EC 1.2.4.4). Catalysed by 2-oxoisovalerate dehydrogenase E1 component subunit alpha: pdhA; 2-oxoisovalerate dehydrogenase E1 component subunit beta: AKACHI_13700.
  (S)-3-Methyl-2-oxopentanoic acid <=> [Dihydrolipoyllysine-residue (2-methylpropanoyl)transferase] S-(2-methylbutanoyl)dihydrolipoyllysine. (S)-3-Methyl-2-oxopentanoic acid + Enzyme N6-(lipoyl)lysine <=> [Dihydrolipoyllysine-residue (2-methylpropanoyl)transferase] S-(2-methylbutanoyl)dihydrolipoyllysine + CO2 (R04225, EC 1.2.4.4). Catalysed by 2-oxoisovalerate dehydrogenase E1 component subunit alpha: pdhA; 2-oxoisovalerate dehydrogenase E1 component subunit beta: AKACHI_13700.
  (S)-2-Methylbutanoyl-CoA <=> [Dihydrolipoyllysine-residue (2-methylpropanoyl)transferase] S-(2-methylbutanoyl)dihydrolipoyllysine. (S)-2-Methylbutanoyl-CoA + Enzyme N6-(dihydrolipoyl)lysine <=> CoA + [Dihydrolipoyllysine-residue (2-methylpropanoyl)transferase] S-(2-methylbutanoyl)dihydrolipoyllysine (R03174, EC 2.3.1.168). Catalysed by 2-oxoisovalerate dehydrogenase E2 component (dihydrolipoyl transacylase): AKACHI_13690.
  D-Fructose 1-phosphate <=> Glycerone phosphate. D-Fructose 1-phosphate <=> Glycerone phosphate + D-Glyceraldehyde (R02568, EC 4.1.2.13). Catalysed by fructose-bisphosphate aldolase, class II: fba.
  D-Fructose 1-phosphate <=> D-Fructose 1,6-bisphosphate. ATP + D-Fructose 1-phosphate <=> ADP + D-Fructose 1,6-bisphosphate (R13203, EC 2.7.1.56). Catalysed by 1-phosphofructokinase: AKACHI_09350.
  D-Fructose <=> D-Fructose 1-phosphate. Protein N(pi)-phospho-L-histidine + D-Fructose <=> Protein histidine + D-Fructose 1-phosphate (R03232, EC 2.7.1.202). Catalysed by fructose PTS system EIIA component: fruB (AKACHI_00220).
  beta-D-Glucose <=> beta-D-Glucose 6-phosphate. ATP + beta-D-Glucose <=> ADP + beta-D-Glucose 6-phosphate (R01600, EC 2.7.1.2). Catalysed by glucokinase: AKACHI_05030.
  beta-D-Glucose <=> beta-D-Glucose 6-phosphate. Polyphosphate + beta-D-Glucose <=> Polyphosphate + beta-D-Glucose 6-phosphate (R02187, EC 2.7.1.63). Catalysed by polyphosphate glucokinase: AKACHI_07060.
  CMP <=> Cytidine. CMP + H2O <=> Cytidine + Orthophosphate (R00511, EC 3.1.3.5). Catalysed by 5'-nucleotidase: AKACHI_13370.
  Cytidine <=> Uridine. Cytidine + H2O <=> Uridine + Ammonia (R01878, EC 3.5.4.5). Catalysed by cytidine deaminase: cdd (AKACHI_02590).
  Uracil <=> Pseudouridine 5'-phosphate. Uracil + D-Ribose 5-phosphate <=> Pseudouridine 5'-phosphate + H2O (R01055, EC 4.2.1.70). Catalysed by pseudouridylate synthase: psuG (AKACHI_00940).
  CDP <=> CMP. ATP + CMP <=> ADP + CDP (R00512, EC 2.7.4.25). Catalysed by CMP/dCMP kinase: AKACHI_04900.
  dCTP <=> dUTP. dCTP + H2O <=> dUTP + Ammonia (R02325, EC 3.5.4.13). Catalysed by dCTP deaminase: dcd (AKACHI_13540).
  dUDP <=> dUMP. ATP + dUMP <=> ADP + dUDP (R02098, EC 2.7.4.9). Catalysed by dTMP kinase: tmk.
  L-Serine <=> 5,10-Methylenetetrahydromethanopterin. L-Serine + 5,6,7,8-Tetrahydromethanopterin <=> 5,10-Methylenetetrahydromethanopterin + Glycine + H2O (R09099, EC 2.1.2.1). Catalysed by glycine hydroxymethyltransferase: glyA1.
  Heme <=> Heme O. Heme + H2O + trans,trans-Farnesyl diphosphate <=> Heme O + Diphosphate (R07411, EC 2.5.1.141). Catalysed by heme o synthase: ctaB (AKACHI_05870).
  UMP <=> Uridine. UMP + H2O <=> Uridine + Orthophosphate (R00963, EC 3.1.3.5). Catalysed by 5'-nucleotidase: AKACHI_13370.
  UMP <=> Uracil. UMP + Diphosphate <=> Uracil + 5-Phospho-alpha-D-ribose 1-diphosphate (R00966, EC 2.4.2.9). Catalysed by uracil phosphoribosyltransferase: upp (AKACHI_01430); pyrimidine operon attenuation protein / uracil phosphoribosyltransferase: pyrR (AKACHI_06380).
  Thiamin diphosphate <=> Thiamin monophosphate. Thiamin diphosphate + H2O <=> Thiamin monophosphate + Orthophosphate (R00615, EC 3.6.1.-). Catalysed by ribosome biogenesis GTPase / thiamine phosphate phosphatase: rsgA.
  Thiamin diphosphate <=> Thiamin triphosphate. Thiamin diphosphate + ADP <=> Thiamin triphosphate + AMP (R11319, EC 2.7.4.3). Catalysed by adenylate kinase: adk.
  2-Polyprenyl-6-methoxy-1,4-benzoquinone <=> 2-Polyprenyl-3-methyl-6-methoxy-1,4-benzoquinone. 2-Polyprenyl-6-methoxy-1,4-benzoquinone + S-Adenosyl-L-methionine <=> 2-Polyprenyl-3-methyl-6-methoxy-1,4-benzoquinone + S-Adenosyl-L-homocysteine (R08774). Catalysed by demethylmenaquinone methyltransferase / 2-methoxy-6-polyprenyl-1,4-benzoquinol methylase: menG.
  meso-2,6-Diaminoheptanedioate <=> UDP-N-acetylmuramoyl-L-alanyl-gamma-D-glutamyl-meso-2,6-diaminopimelate. ATP + UDP-N-acetylmuramoyl-L-alanyl-D-glutamate + meso-2,6-Diaminoheptanedioate <=> ADP + Orthophosphate + UDP-N-acetylmuramoyl-L-alanyl-gamma-D-glutamyl-meso-2,6-diaminopimelate (R02788, EC 6.3.2.13). Catalysed by UDP-N-acetylmuramoyl-L-alanyl-D-glutamate--2,6-diaminopimelate ligase: murE (AKACHI_05130).
  UDP-N-acetylmuramoyl-L-alanyl-gamma-D-glutamyl-meso-2,6-diaminopimelate <=> UDP-N-acetylmuramoyl-L-alanyl-D-glutamyl-6-carboxy-L-lysyl-D-alanyl-D-alanine. ATP + UDP-N-acetylmuramoyl-L-alanyl-gamma-D-glutamyl-meso-2,6-diaminopimelate + D-Alanyl-D-alanine <=> ADP + Orthophosphate + UDP-N-acetylmuramoyl-L-alanyl-D-glutamyl-6-carboxy-L-lysyl-D-alanyl-D-alanine (R04617, EC 6.3.2.10). Catalysed by UDP-N-acetylmuramoyl-tripeptide--D-alanyl-D-alanine ligase: murF (AKACHI_05140).
  UDP-N-acetylmuramoyl-L-alanyl-D-glutamyl-6-carboxy-L-lysyl-D-alanyl-D-alanine <=> Undecaprenyl-diphospho-N-acetylmuramoyl-L-alanyl-D-glutamyl-meso-2,6-diaminopimeloyl-D-alanyl-D-alanine. UDP-N-acetylmuramoyl-L-alanyl-D-glutamyl-6-carboxy-L-lysyl-D-alanyl-D-alanine + di-trans,poly-cis-Undecaprenyl phosphate <=> UMP + Undecaprenyl-diphospho-N-acetylmuramoyl-L-alanyl-D-glutamyl-meso-2,6-diaminopimeloyl-D-alanyl-D-alanine (R05630, EC 2.7.8.13). Catalysed by phospho-N-acetylmuramoyl-pentapeptide-transferase: mraY (AKACHI_05150).
  Undecaprenyl-diphospho-N-acetylmuramoyl-L-alanyl-D-glutamyl-meso-2,6-diaminopimeloyl-D-alanyl-D-alanine <=> Undecaprenyl-diphospho-N-acetylmuramoyl-(N-acetylglucosamine)-L-alanyl-D-glutamyl-meso-2,6-diaminopimeloyl-D-alanyl-D-alanine. Undecaprenyl-diphospho-N-acetylmuramoyl-L-alanyl-D-glutamyl-meso-2,6-diaminopimeloyl-D-alanyl-D-alanine + UDP-N-acetyl-alpha-D-glucosamine <=> Undecaprenyl-diphospho-N-acetylmuramoyl-(N-acetylglucosamine)-L-alanyl-D-glutamyl-meso-2,6-diaminopimeloyl-D-alanyl-D-alanine + UDP (R05032, EC 2.4.1.227). Catalysed by UDP-N-acetylglucosamine--N-acetylmuramyl-(pentapeptide) pyrophosphoryl-undecaprenol N-acetylglucosamine transferase: murG (AKACHI_05180).
  Sucrose <=> D-Glucose + D-Fructose. Sucrose + H2O <=> D-Fructose + D-Glucose (R00801, EC 3.2.1.20). Catalysed by alpha-glucosidase: AKACHI_03790, AKACHI_11750.
  Sucrose <=> D-Glucose 1-phosphate. Sucrose + Orthophosphate <=> D-Fructose + D-Glucose 1-phosphate (R00803, EC 2.4.1.7). Catalysed by sucrose phosphorylase: spl (AKACHI_00770).
  Cellobiose <=> D-Glucose. Cellobiose + H2O <=> 2 D-Glucose (R00306, EC 3.2.1.21). Catalysed by beta-glucosidase: bglB.
  Cellodextrin <=> Cellobiose. Cellodextrin + (n-2) H2O <=> (n-2) D-Glucose + Cellobiose (R02887, EC 3.2.1.21). Catalysed by beta-glucosidase: bglB.
  beta-D-Glucoside <=> D-Glucose. beta-D-Glucoside + H2O <=> D-Glucose + ROH (R03527, EC 3.2.1.21). Catalysed by beta-glucosidase: bglB.
  D-Glucuronolactone <=> D-Glucarate. D-Glucuronolactone + NAD+ + 2 H2O <=> D-Glucarate + NADH + H+ (R02957, EC 1.2.1.3). Catalysed by aldehyde dehydrogenase (NAD+): AKACHI_00980.
  L-Arabinose <=> L-Ribulose (R01761, EC 5.3.1.4). Catalysed by L-arabinose isomerase: araA (AKACHI_13220).
  O-Succinyl-L-homoserine <=> L-Homocysteine. O-Succinyl-L-homoserine + Hydrogen sulfide <=> L-Homocysteine + Succinate (R01288, EC 2.5.1.-). Catalysed by O-succinylhomoserine sulfhydrylase: metZ (AKACHI_03110).
  Indole-3-acetaldehyde <=> Indole-3-acetate. Indole-3-acetaldehyde + NAD+ + H2O <=> Indole-3-acetate + NADH + H+ (R02678, EC 1.2.1.3). Catalysed by aldehyde dehydrogenase (NAD+): AKACHI_00980.
  L-Formylkynurenine <=> Formylanthranilate. L-Formylkynurenine + H2O <=> Formylanthranilate + L-Alanine (R03936, EC 3.7.1.3). Catalysed by kynureninase: kynU.
  Anthranilate <=> L-Kynurenine. L-Kynurenine + H2O <=> Anthranilate + L-Alanine (R00987, EC 3.7.1.3). Catalysed by kynureninase: kynU.
  3-Hydroxyanthranilate <=> Cinnavalininate. 2 3-Hydroxyanthranilate + 4 Oxygen <=> Cinnavalininate + 2 Superoxide + 2 Hydrogen peroxide + 2 H+ (R02670, EC 1.11.1.21). Catalysed by catalase-peroxidase: katG.
  Nicotinate D-ribonucleotide <=> Nicotinate D-ribonucleoside. Nicotinate D-ribonucleotide + H2O <=> Nicotinate D-ribonucleoside + Orthophosphate (R03346, EC 3.1.3.5). Catalysed by 5'-nucleotidase: AKACHI_13370.
  Nicotinate D-ribonucleoside <=> Nicotinate. Nicotinate D-ribonucleoside + Orthophosphate <=> Nicotinate + alpha-D-Ribose 1-phosphate + H+ (R02295, EC 2.4.2.1). Catalysed by purine-nucleoside phosphorylase: deoD.
  NAD+ <=> NADP+. ATP + NAD+ <=> ADP + NADP+ (R00104, EC 2.7.1.23). Catalysed by NAD+ kinase: nadK2 (AKACHI_04800).
  dGDP <=> dGMP. ATP + dGMP <=> ADP + dGDP (R02090, EC 2.7.4.8). Catalysed by guanylate kinase: gmk.
  dCDP <=> dCMP. ATP + dCMP <=> ADP + dCDP (R01665, EC 2.7.4.25). Catalysed by CMP/dCMP kinase: AKACHI_04900.
  Links Enzyme N6-(lipoyl)lysine + 4-Methyl-2-oxopentanoate and [Dihydrolipoyllysine-residue (2-methylpropanoyl)transferase] S-(3-methylbutanoyl)dihydrolipoyllysine. 4-Methyl-2-oxopentanoate + Enzyme N6-(lipoyl)lysine <=> [Dihydrolipoyllysine-residue (2-methylpropanoyl)transferase] S-(3-methylbutanoyl)dihydrolipoyllysine + CO2 (R01702, EC 1.2.4.4). Catalysed by 2-oxoisovalerate dehydrogenase E1 component subunit alpha: pdhA; 2-oxoisovalerate dehydrogenase E1 component subunit beta: AKACHI_13700.
  L-Alanine <=> Pyruvate. L-Alanine + NAD+ + H2O <=> Pyruvate + Ammonia + NADH + H+ (R00396, EC 1.4.1.1). Catalysed by alanine dehydrogenase: ald (AKACHI_07960).
  L-Alanine <=> D-Alanine (R00401, EC 5.1.1.1). Catalysed by alanine racemase: alr (AKACHI_01980).
  Indole <=> L-Tryptophan. L-Serine + Indole <=> L-Tryptophan + H2O (R00674, EC 4.2.1.20). Catalysed by tryptophan synthase alpha chain: trpA; tryptophan synthase beta chain: trpB.
  Pyridoxal phosphate <=> Pyridoxamine phosphate. Pyridoxamine phosphate + H2O + Oxygen <=> Pyridoxal phosphate + Ammonia + Hydrogen peroxide (R00277, EC 1.4.3.5). Catalysed by pyridoxamine 5'-phosphate oxidase: pdxH.
  Thymine <=> Thymidine. Thymidine + Orthophosphate <=> Thymine + 2-Deoxy-D-ribose 1-phosphate (R01570, EC 2.4.2.4). Catalysed by thymidine phosphorylase: deoA (AKACHI_02600).
  Thymidine <=> dTMP. ATP + Thymidine <=> ADP + dTMP (R01567, EC 2.7.1.21). Catalysed by thymidine kinase: AKACHI_07200.
  Thymidine <=> dTMP. dTMP + H2O <=> Thymidine + Orthophosphate (R01569, EC 3.1.3.5). Catalysed by 5'-nucleotidase: AKACHI_13370.
  Biotin <=> Biotinyl-5'-AMP. ATP + Biotin <=> Diphosphate + Biotinyl-5'-AMP (R01074, EC 6.3.4.15). Catalysed by BirA family transcriptional regulator, biotin operon repressor / biotin---[acetyl-CoA-carboxylase] ligase: birA (AKACHI_02760).
  Biotinyl-5'-AMP <=> Holo-[carboxylase]. Biotinyl-5'-AMP + Apo-[carboxylase] <=> AMP + Holo-[carboxylase] (R05145, EC 6.3.4.15). Catalysed by BirA family transcriptional regulator, biotin operon repressor / biotin---[acetyl-CoA-carboxylase] ligase: birA.
  ADP-glucose <=> alpha-Maltose 1-phosphate. ADP-glucose + D-Glucose 1-phosphate <=> ADP + alpha-Maltose 1-phosphate (R11530, EC 2.4.1.342). Catalysed by alpha-maltose-1-phosphate synthase: AKACHI_05720.
  alpha-Maltose 1-phosphate <=> Amylose. alpha-Maltose 1-phosphate + Amylose(n) <=> Orthophosphate + Amylose(n+2) (R09994, EC 2.4.99.16). Catalysed by starch synthase (maltosyl-transferring): glgE (AKACHI_08270).
  Starch <=> Dextrin. Starch <=> Dextrin + Maltose (R02112, EC 3.2.1.1). Catalysed by alpha-amylase: AKACHI_02280.
  Maltodextrin <=> Maltose. Maltodextrin + H2O <=> Maltose (R11262, EC 3.2.1.1). Catalysed by alpha-amylase: AKACHI_02280.
  Maltose <=> D-Glucose. Maltose + H2O <=> 2 D-Glucose (R00028, EC 3.2.1.20). Catalysed by alpha-glucosidase: AKACHI_03790, AKACHI_11750.
  Naringenin <=> Naringenin 7-O-beta-D-glucoside. Naringenin 7-O-beta-D-glucoside + H2O <=> Naringenin + beta-D-Glucose (R13081, EC 3.2.1.21). Catalysed by beta-glucosidase: bglB.
  (S)-4-Hydroxymandelonitrile <=> Dhurrin. Dhurrin + H2O <=> (S)-4-Hydroxymandelonitrile + beta-D-Glucose (R10035, EC 3.2.1.21). Catalysed by beta-glucosidase: bglB.
  L-Ribulose 5-phosphate <=> L-Ribulose. ATP + L-Ribulose <=> ADP + L-Ribulose 5-phosphate (R02439, EC 2.7.1.16). Catalysed by L-ribulokinase: araB.
  Propanoate <=> Propanoyl-CoA. ATP + Propanoate + CoA <=> AMP + Diphosphate + Propanoyl-CoA (R00925, EC 6.2.1.1). Catalysed by acetyl-CoA synthetase: acsA.
  Propanoate <=> Propanoyl phosphate. ATP + Propanoate <=> ADP + Propanoyl phosphate (R01353, EC 2.7.2.1). Catalysed by acetate kinase: ackA.
  4-Aminobutyraldehyde <=> 4-Aminobutanoate. 4-Aminobutyraldehyde + NADP+ + H2O <=> 4-Aminobutanoate + NADPH + H+ (R01986, EC 1.2.1.3). Catalysed by aldehyde dehydrogenase (NAD+): AKACHI_00980.
  4-Aminobutyraldehyde <=> 4-Aminobutanoate. 4-Aminobutyraldehyde + NAD+ + H2O <=> 4-Aminobutanoate + NADH + H+ (R02549, EC 1.2.1.3). Catalysed by aldehyde dehydrogenase (NAD+): AKACHI_00980.
  D-Galactose <=> D-Tagatose (R13545, EC 5.3.1.4). Catalysed by L-arabinose isomerase: araA.
  Raffinose <=> Sucrose. Raffinose + H2O <=> D-Galactose + Sucrose (R01103, EC 3.2.1.22). Catalysed by alpha-galactosidase: galA (AKACHI_09010).
  Melibiose <=> D-Glucose. Melibiose + H2O <=> D-Galactose + D-Glucose (R01101, EC 3.2.1.22). Catalysed by alpha-galactosidase: galA.
  D-Gal alpha 1->6D-Gal alpha 1->6D-Glucose <=> D-Galactose. D-Gal alpha 1->6D-Gal alpha 1->6D-Glucose + H2O <=> D-Galactose + Melibiose (R05549, EC 3.2.1.22). Catalysed by alpha-galactosidase: galA.
  Raffinose <=> Stachyose. Stachyose + H2O <=> Raffinose + D-Galactose (R03634, EC 3.2.1.22). Catalysed by alpha-galactosidase: galA.
  sn-Glycerol 3-phosphate <=> Glycerol. sn-Glycerol 3-phosphate + H2O <=> Glycerol + Orthophosphate (R00841, EC 3.1.3.21). Catalysed by glycerol-1-phosphatase: AKACHI_04770.
  sn-Glycerol 3-phosphate <=> Glycerone phosphate. sn-Glycerol 3-phosphate + NAD+ <=> Glycerone phosphate + NADH + H+ (R00842, EC 1.1.1.94). Catalysed by glycerol-3-phosphate dehydrogenase (NAD(P)+): gpsA (AKACHI_03410).
  sn-Glycerol 3-phosphate <=> Glycerone phosphate. sn-Glycerol 3-phosphate + NADP+ <=> Glycerone phosphate + NADPH + H+ (R00844, EC 1.1.1.94). Catalysed by glycerol-3-phosphate dehydrogenase (NAD(P)+): gpsA.
  sn-Glycerol 3-phosphate <=> Glycerol. ATP + Glycerol <=> ADP + sn-Glycerol 3-phosphate (R00847, EC 2.7.1.30). Catalysed by glycerol kinase: glpK (AKACHI_10310).
  sn-Glycerol 3-phosphate <=> Glycerone phosphate. sn-Glycerol 3-phosphate + FAD <=> Glycerone phosphate + FADH2 (R00848, EC 1.1.5.3). Catalysed by glycerol-3-phosphate dehydrogenase: glpD (AKACHI_10300).
  Lactosylceramide <=> Globotriaosylceramide. H2O + Globotriaosylceramide <=> D-Galactose + Lactosylceramide (R05961, EC 3.2.1.22). Catalysed by alpha-galactosidase: galA.
  D-Glucose 6-phosphate <=> D-Glucose. ATP + D-Glucose <=> ADP + D-Glucose 6-phosphate (R00299, EC 2.7.1.2). Catalysed by glucokinase: AKACHI_05030.
  D-Glucose 6-phosphate <=> D-Fructose 6-phosphate (R00771, EC 5.3.1.9). Catalysed by glucose-6-phosphate isomerase: pgi.
  Cys-Gly <=> Glycine + L-Cysteine. Cys-Gly + H2O <=> L-Cysteine + Glycine (R00899, EC 3.4.11.1, 3.4.11.2). Catalysed by leucyl aminopeptidase: pepA (AKACHI_06940); aminopeptidase N: AKACHI_07850.
  R-S-Cysteinylglycine <=> S-Substituted L-cysteine. R-S-Cysteinylglycine + H2O <=> S-Substituted L-cysteine + Glycine (R04951, EC 3.4.11.1, 3.4.11.2). Catalysed by leucyl aminopeptidase: pepA; aminopeptidase N: AKACHI_07850.
  Glutathione disulfide <=> Glutathione. Hydrogen peroxide + 2 Glutathione <=> Glutathione disulfide + 2 H2O (R00274, EC 1.11.1.9). Catalysed by glutathione peroxidase: AKACHI_13310.
  ITP <=> IDP. ATP + IDP <=> ADP + ITP (R00722, EC 2.7.4.6). Catalysed by nucleoside-diphosphate kinase: ndk.
  Ethanol <=> Acetaldehyde. Ethanol + NADP+ <=> Acetaldehyde + NADPH + H+ (R00746, EC 1.1.1.2). Catalysed by alcohol dehydrogenase (NADP+): adh (AKACHI_13260).
  Deoxycytidine <=> dCMP. dCMP + H2O <=> Deoxycytidine + Orthophosphate (R01664, EC 3.1.3.5). Catalysed by 5'-nucleotidase: AKACHI_13370.
  Pyridoxal <=> Pyridoxamine. Pyridoxamine + H2O + Oxygen <=> Pyridoxal + Ammonia + Hydrogen peroxide (R01710, EC 1.4.3.5). Catalysed by pyridoxamine 5'-phosphate oxidase: pdxH.
  Pyridoxal <=> Pyridoxine. Pyridoxine + Oxygen <=> Pyridoxal + Hydrogen peroxide (R01711, EC 1.4.3.5). Catalysed by pyridoxamine 5'-phosphate oxidase: pdxH.
  O-Acetyl-L-homoserine <=> L-Homoserine. Acetyl-CoA + L-Homoserine <=> CoA + O-Acetyl-L-homoserine (R01776, EC 2.3.1.31). Catalysed by homoserine O-acetyltransferase/O-succinyltransferase: metX.
  Imidazole-4-acetaldehyde <=> Imidazole-4-acetate. Imidazole-4-acetaldehyde + NAD+ + H2O <=> Imidazole-4-acetate + NADH + H+ (R04065, EC 1.2.1.3). Catalysed by aldehyde dehydrogenase (NAD+): AKACHI_00980.
  Nicotinamide-beta-riboside <=> Nicotinamide. Nicotinamide-beta-riboside + Orthophosphate <=> Nicotinamide + alpha-D-Ribose 1-phosphate (R02294, EC 2.4.2.1). Catalysed by purine-nucleoside phosphorylase: deoD.
  Nicotinamide-beta-riboside <=> Nicotinamide D-ribonucleotide. Nicotinamide D-ribonucleotide + H2O <=> Nicotinamide-beta-riboside + Orthophosphate (R02323, EC 3.1.3.5). Catalysed by 5'-nucleotidase: AKACHI_13370.
  Nicotinamide D-ribonucleotide <=> NAD+. ATP + Nicotinamide D-ribonucleotide <=> Diphosphate + NAD+ (R00137, EC 2.7.7.18). Catalysed by nicotinate-nucleotide adenylyltransferase: nadD.
  Deoxycytidine <=> Deoxyuridine. Deoxycytidine + H2O <=> Deoxyuridine + Ammonia (R02485, EC 3.5.4.5). Catalysed by cytidine deaminase: cdd.
  Deoxyuridine <=> dUMP. ATP + Deoxyuridine <=> ADP + dUMP (R02099, EC 2.7.1.21). Catalysed by thymidine kinase: AKACHI_07200.
  Deoxyuridine <=> dUMP. dUMP + H2O <=> Deoxyuridine + Orthophosphate (R02102, EC 3.1.3.5). Catalysed by 5'-nucleotidase: AKACHI_13370.
  Deoxyuridine <=> Uracil. Deoxyuridine + Orthophosphate <=> Uracil + 2-Deoxy-D-ribose 1-phosphate (R02484, EC 2.4.2.4, 2.4.2.1). Catalysed by thymidine phosphorylase: deoA; purine-nucleoside phosphorylase: deoD.
  beta-D-Fructose 6-phosphate <=> alpha-D-Glucose 6-phosphate. alpha-D-Glucose 6-phosphate <=> beta-D-Fructose 6-phosphate (R02740, EC 5.3.1.9). Catalysed by glucose-6-phosphate isomerase: pgi.
  UDP-N-acetylmuramoyl-L-alanine <=> UDP-N-acetylmuramoyl-L-alanyl-D-glutamate. ATP + UDP-N-acetylmuramoyl-L-alanine + D-Glutamate <=> ADP + Orthophosphate + UDP-N-acetylmuramoyl-L-alanyl-D-glutamate (R02783, EC 6.3.2.9). Catalysed by UDP-N-acetylmuramoylalanine--D-glutamate ligase: murD (AKACHI_05160).
  UDP-N-acetylmuramoyl-L-alanyl-gamma-D-glutamyl-L-lysine <=> UDPMurNAc(oyl-L-Ala-D-gamma-Glu-L-Lys-D-Ala-D-Ala). ATP + UDP-N-acetylmuramoyl-L-alanyl-gamma-D-glutamyl-L-lysine + D-Alanyl-D-alanine <=> ADP + Orthophosphate + UDPMurNAc(oyl-L-Ala-D-gamma-Glu-L-Lys-D-Ala-D-Ala) (R04573, EC 6.3.2.10). Catalysed by UDP-N-acetylmuramoyl-tripeptide--D-alanyl-D-alanine ligase: murF.
  UDPMurNAc(oyl-L-Ala-D-gamma-Glu-L-Lys-D-Ala-D-Ala) <=> MurAc(oyl-L-Ala-D-gamma-Glu-L-Lys-D-Ala-D-Ala)-diphospho-undecaprenol. UDPMurNAc(oyl-L-Ala-D-gamma-Glu-L-Lys-D-Ala-D-Ala) + di-trans,poly-cis-Undecaprenyl phosphate <=> UMP + MurAc(oyl-L-Ala-D-gamma-Glu-L-Lys-D-Ala-D-Ala)-diphospho-undecaprenol (R05629, EC 2.7.8.13). Catalysed by phospho-N-acetylmuramoyl-pentapeptide-transferase: mraY.
  MurAc(oyl-L-Ala-D-gamma-Glu-L-Lys-D-Ala-D-Ala)-diphospho-undecaprenol <=> Undecaprenyl-diphospho-N-acetylmuramoyl-(N-acetylglucosamine)-L-alanyl-gamma-D-glutamyl-L-lysyl-D-alanyl-D-alanine. MurAc(oyl-L-Ala-D-gamma-Glu-L-Lys-D-Ala-D-Ala)-diphospho-undecaprenol + UDP-N-acetyl-alpha-D-glucosamine <=> Undecaprenyl-diphospho-N-acetylmuramoyl-(N-acetylglucosamine)-L-alanyl-gamma-D-glutamyl-L-lysyl-D-alanyl-D-alanine + UDP (R05662, EC 2.4.1.227). Catalysed by UDP-N-acetylglucosamine--N-acetylmuramyl-(pentapeptide) pyrophosphoryl-undecaprenol N-acetylglucosamine transferase: murG.
  Pantetheine <=> Pantetheine 4'-phosphate. ATP + Pantetheine <=> ADP + Pantetheine 4'-phosphate (R02971, EC 2.7.1.33). Catalysed by type I pantothenate kinase: coaA.
  3-Mercaptolactate <=> Mercaptopyruvate. 3-Mercaptolactate + NAD+ <=> Mercaptopyruvate + NADH + H+ (R03104, EC 1.1.1.27). Catalysed by L-lactate dehydrogenase: ldh.
  UDP-N-acetylmuramoyl-L-alanine <=> UDP-N-acetylmuramate. ATP + UDP-N-acetylmuramate + L-Alanine <=> ADP + Orthophosphate + UDP-N-acetylmuramoyl-L-alanine (R03193, EC 6.3.2.8). Catalysed by UDP-N-acetylmuramate--alanine ligase: murC (AKACHI_05190).
  4-Trimethylammoniobutanal <=> 4-Trimethylammoniobutanoate. 4-Trimethylammoniobutanal + NAD+ + H2O <=> 4-Trimethylammoniobutanoate + NADH + H+ (R03283, EC 1.2.1.3). Catalysed by aldehyde dehydrogenase (NAD+): AKACHI_00980.
  Carbamate <=> Carbamoyl phosphate. ATP + Carbamate <=> ADP + Carbamoyl phosphate (R01395, EC 6.3.5.5). Catalysed by carbamoyl-phosphate synthase large subunit: carB; carbamoyl-phosphate synthase small subunit: carA.
  Glutaminyl-tRNA <=> L-Glutamyl-tRNA(Gln). Glutaminyl-tRNA + L-Glutamate + Orthophosphate + ADP <=> L-Glutamyl-tRNA(Gln) + L-Glutamine + ATP + H2O (R03905, EC 6.3.5.7). Catalysed by aspartyl-tRNA(Asn)/glutamyl-tRNA(Gln) amidotransferase subunit A: gatA (AKACHI_08210); aspartyl-tRNA(Asn)/glutamyl-tRNA(Gln) amidotransferase subunit B: gatB (AKACHI_08200); aspartyl-tRNA(Asn)/glutamyl-tRNA(Gln) amidotransferase subunit C: gatC (AKACHI_08220).
  alpha-D-Galactosyl-(1->4)-beta-D-galactosyl-(1->4)-beta-D-glucosyl-(1<->1)-ceramide <=> Lactosylceramide. alpha-D-Galactosyl-(1->4)-beta-D-galactosyl-(1->4)-beta-D-glucosyl-(1<->1)-ceramide + H2O <=> D-Galactose + Lactosylceramide (R03618, EC 3.2.1.22). Catalysed by alpha-galactosidase: galA.
  5-Hydroxyindoleacetaldehyde <=> 5-Hydroxyindoleacetate. 5-Hydroxyindoleacetaldehyde + NAD+ + H2O <=> 5-Hydroxyindoleacetate + H+ + NADH (R04903, EC 1.2.1.3). Catalysed by aldehyde dehydrogenase (NAD+): AKACHI_00980.
  L-Selenomethionine <=> Selenomethionyl-tRNA(Met). ATP + L-Selenomethionine + tRNA(Met) <=> AMP + Diphosphate + Selenomethionyl-tRNA(Met) (R04773, EC 6.1.1.10). Catalysed by methionyl-tRNA synthetase: metG (AKACHI_09710).
  trans-3-Chloroacrylic acid <=> trans-3-Chloroallyl aldehyde. trans-3-Chloroallyl aldehyde + H2O <=> trans-3-Chloroacrylic acid + 2 H+ (R05237, EC 1.2.1.3). Catalysed by aldehyde dehydrogenase (NAD+): AKACHI_00980.
  cis-3-Chloroacrylic acid <=> cis-3-Chloroallyl aldehyde. cis-3-Chloroallyl aldehyde + H2O <=> cis-3-Chloroacrylic acid + 2 H+ (R05238, EC 1.2.1.3). Catalysed by aldehyde dehydrogenase (NAD+): AKACHI_00980.
  Chloroacetic acid <=> Chloroacetaldehyde. Chloroacetaldehyde + NAD+ + H2O <=> Chloroacetic acid + NADH + H+ (R05286, EC 1.2.1.3). Catalysed by aldehyde dehydrogenase (NAD+): AKACHI_00980.
  Linamarin <=> Acetone cyanohydrin. Linamarin + H2O <=> Acetone cyanohydrin + beta-D-Glucose (R10040, EC 3.2.1.21). Catalysed by beta-glucosidase: bglB.
  (S)-2-Aminobutanoate <=> 2-Oxobutanoate. (S)-2-Aminobutanoate + 2-Oxoglutarate <=> 2-Oxobutanoate + L-Glutamate (R10991, EC 2.6.1.42). Catalysed by branched-chain amino acid aminotransferase: ilvE.
  Daidzin <=> Daidzein. Daidzin + H2O <=> Daidzein + beta-D-Glucose (R13051, EC 3.2.1.21). Catalysed by beta-glucosidase: bglB.
  Acyl-[acyl-carrier protein] + Malonyl-[acyl-carrier protein] <=> 3-Oxoacyl-[acyl-carrier protein] + CO2 + Acyl-carrier protein (R02768, EC 2.3.1.179). Catalysed by 3-oxoacyl-[acyl-carrier-protein] synthase II: AKACHI_07170.

Other genes on the map
  atpB (AKACHI_03910): F-type H+-transporting ATPase subunit a [K02108]
  atpF (AKACHI_03930): F-type H+-transporting ATPase subunit b [K02109]
  AKACHI_03920: ATP synthase subunit c [K02110]
  atpA (AKACHI_03950): F-type H+/Na+-transporting ATPase subunit alpha [K02111; EC 7.1.2.2, 7.2.2.1]
  atpD (AKACHI_03970): F-type H+/Na+-transporting ATPase subunit beta [K02112; EC 7.1.2.2, 7.2.2.1]
  atpH (AKACHI_03940): F-type H+-transporting ATPase subunit delta [K02113]
  atpG (AKACHI_03960): F-type H+-transporting ATPase subunit gamma [K02115]
  ctaD1 (AKACHI_05380): cytochrome c oxidase subunit I [K02274; EC 7.1.1.9]
  ctaE (AKACHI_05450): cytochrome c oxidase subunit III [K02276; EC 7.1.1.9]
  AKACHI_05120: cell division protein FtsI [K03587; EC 3.4.16.4]
  qcrA (AKACHI_05430): quinol---cytochrome c reductase iron-sulfur subunit [K03890; EC 7.1.1.8]
  AKACHI_00340: cell division protein FtsI [K05364]
  AKACHI_00480: hypothetical protein [K07260; EC 3.4.17.14]
  ctaF (AKACHI_05390): cytochrome c oxidase subunit IV [K27109; EC 7.1.1.9]

The pathway described above: Metabolic pathways - Aquiluna sp. KACHI24
KEGG pathway aqk01100

Modules complete in this genome
  Valine/isoleucine biosynthesis, pyruvate => valine / 2-oxobutanoate => isoleucine (M00019)
  Histidine biosynthesis, PRPP => histidine (M00026)
  De novo purine biosynthesis, PRPP + glutamine => IMP (M00048)
  Adenine ribonucleotide biosynthesis, IMP => ADP,ATP (M00049)
  Pyrimidine ribonucleotide biosynthesis, UMP => UDP/UTP,CDP/CTP (M00052)
  Deoxyribonucleotide biosynthesis, ADP/GDP/CDP/UDP => dATP/dGTP/dCTP/dUTP (M00053)
  beta-Oxidation, acyl-CoA synthesis (M00086)
  Histidine degradation, histidine => N-formiminoglutamate => glutamate (M00045)
  Succinate dehydrogenase, prokaryotes (M00149)
  Citrate cycle, first carbon oxidation, oxaloacetate => 2-oxoglutarate (M00010)
  Citrate cycle, second carbon oxidation, 2-oxoglutarate => oxaloacetate (M00011)
  Glycolysis, core module involving three-carbon compounds (M00002)
  PRPP biosynthesis, ribose-5P => PRPP (M00005)
  Pentose phosphate pathway, non-oxidative phase, fructose-6P => ribose-5P (M00007)
  Proline biosynthesis, glutamate => proline (M00015)
  Coenzyme A biosynthesis, pantothenate => CoA (M00120)
  Cytochrome bc1 complex respiratory unit (M00151)
  Cytochrome c oxidase, prokaryotes (M00155)
  UDP-Glc biosynthesis, Glc => UDP-Glc (M00549)
  Glycine cleavage system (M00621)
  UDP-Gal biosynthesis, Gal => UDP-Gal (M00554)
  Isoleucine biosynthesis, threonine => 2-oxobutanoate => isoleucine (M00570)
  F-type ATPase, prokaryotes and chloroplasts (M00157)
  Phosphate acetyltransferase-acetate kinase pathway, acetyl-CoA => acetate (M00579)
  Leucine biosynthesis, 2-oxoisovalerate => 2-oxoisocaproate (M00432)
  Arginine biosynthesis, ornithine => arginine (M00844)
  Lipoic acid biosynthesis, plants and bacteria, octanoyl-ACP => dihydrolipoyl-E2/H (M00881)
  Pyrimidine deoxyribonucleotide biosynthesis, UDP => dTTP (M00938)
  UDP-GlcNAc biosynthesis, prokaryotes, Fru-6P => UDP-GlcNAc (M00909)
  Pyridoxal phosphate biosynthesis, R5P + glyceraldehyde-3P + glutamine => pyridoxal-P (M00916)
  UDP-MurNAc biosynthesis, Fru-6P => UDP-MurNAc (M00995)
  GDP-L-Fuc biosynthesis, GDP-Man => GDP-L-Fuc (M01016)
  GDP-Man biosynthesis, Fru-6P => GDP-Man (M01000)

Related pathways
  Glycolysis / Gluconeogenesis; Citrate cycle (TCA cycle); Pentose phosphate pathway; Pentose and glucuronate interconversions; Fructose and mannose metabolism; Galactose metabolism; Ascorbate and aldarate metabolism; Fatty acid biosynthesis; Fatty acid degradation; Ubiquinone and other terpenoid-quinone biosynthesis; Oxidative phosphorylation; Arginine biosynthesis; Purine metabolism; Pyrimidine metabolism; Alanine, aspartate and glutamate metabolism; Glycine, serine and threonine metabolism; Monobactam biosynthesis; Cysteine and methionine metabolism; Valine, leucine and isoleucine degradation; Valine, leucine and isoleucine biosynthesis; Lysine biosynthesis; Lysine degradation; Arginine and proline metabolism; Carbapenem biosynthesis; Histidine metabolism; Tyrosine metabolism; Phenylalanine metabolism; Benzoate degradation; Tryptophan metabolism; Phenylalanine, tyrosine and tryptophan biosynthesis; Novobiocin biosynthesis; beta-Alanine metabolism; Taurine and hypotaurine metabolism; Selenocompound metabolism; Cyanoamino acid metabolism; D-Amino acid metabolism; Glutathione metabolism; Starch and sucrose metabolism; Other types of O-glycan biosynthesis; Mannose type O-glycan biosynthesis; Amino sugar and nucleotide sugar metabolism; Streptomycin biosynthesis; O-Antigen nucleotide sugar biosynthesis; O-Antigen repeat unit biosynthesis; Exopolysaccharide biosynthesis; Peptidoglycan biosynthesis; Teichoic acid biosynthesis; Glycerolipid metabolism; Inositol phosphate metabolism; Glycerophospholipid metabolism; Sphingolipid metabolism; Pyruvate metabolism; Xylene degradation; Chloroalkane and chloroalkene degradation; Glyoxylate and dicarboxylate metabolism; Propanoate metabolism; Butanoate metabolism; C5-Branched dibasic acid metabolism; One carbon pool by folate; Methane metabolism; Thiamine metabolism; Riboflavin metabolism; Vitamin B6 metabolism; Nicotinate and nicotinamide metabolism; Pantothenate and CoA biosynthesis; Biotin metabolism; Lipoic acid metabolism; Folate biosynthesis; Porphyrin metabolism; Terpenoid backbone biosynthesis; Nitrogen metabolism; Sulfur metabolism; Degradation of flavonoids; Biosynthesis of various plant secondary metabolites
